Pyrimidine synthesis in Enterococcus faecalis FA2 2
Subsystem of AGORA2 Enterococcus faecalis FA2 2, a genome-scale metabolic model of Enterococcus faecalis FA2 2, version 2.01. It holds 22 reactions and 16 genes.

1. Carbamoyl-Phosphate Synthase (Glutamine-Hydrolysing) (CBPS), EC 6.3.5.5
   2 ATP + L-glutamine + H2O + Bicarbonate -> 2 ADP + Carbamoyl phosphate + L-glutamate + 2 H+ + phosphate  (cytosol)
   Genes: 1158622.3.1931_1.peg or 1158622.3.1932_4.peg

2. aspartate carbamoyltransferase (ASPCT), EC 2.1.3.2
   L-aspartate + Carbamoyl phosphate -> N-Carbamoyl-L-aspartate + H+ + phosphate  (cytosol)
   Genes: 1158622.3.1934_5.peg

3. Dihydroorotase (DHORTS), EC 3.5.2.3
   (S)-dihydroorotate + H2O <-> N-Carbamoyl-L-aspartate + H+  (cytosol)
   Genes: 1158622.3.1933_6.peg

4. CTP Synthase (Glutamine) (CTPS2), EC 6.3.4.2
   ATP + L-glutamine + H2O + UTP -> ADP + CTP + L-glutamate + 2 H+ + phosphate  (cytosol)
   Genes: 1158622.3.1376_19.peg

5. Fumarate dependent DHORD (DHORDfum), EC 1.3.98.1
   (S)-dihydroorotate + Fumarate -> Orotate + Succinate  (cytosol)
   Genes: 1158622.3.2538_8.peg or 1158622.3.293_9.peg

6. Orotidine-5-phosphate pyrophosphate phosphoribosyltransferase (OROTPT), EC 2.4.2.10
   Orotate + 5-Phospho-alpha-D-ribose 1-diphosphate -> Orotidine 5-phosphate + Diphosphate  (cytosol)
   Genes: 1158622.3.1927_13.peg

7. Orotidine-5-Phosphate Decarboxylase (OMPDC), EC 4.1.1.23
   H+ + Orotidine 5-phosphate -> CO2 + UMP  (cytosol)
   Genes: 1158622.3.1928_14.peg

8. Uridine Kinase (ATP:Uridine) (URIK1), EC 2.7.1.213, 2.7.1.48
   ATP + Uridine -> ADP + H+ + UMP  (cytosol)
   Genes: UCI_RS08755

9. cytidine kinase (dCTP:Cytidine) (URIK10), EC 2.7.1.48
   Cytidine + dCTP -> CMP + dCDP + H+  (cytosol)
   Genes: UCI_RS08755

10. cytidine kinase (dUTP:Cytidine) (URIK11), EC 2.7.1.48
   Cytidine + dUTP -> CMP + dUDP + H+  (cytosol)
   Genes: UCI_RS08755

11. cytidine kinase (dATP:Cytidine) (URIK12), EC 2.7.1.48
   Cytidine + dATP -> CMP + dADP + H+  (cytosol)
   Genes: UCI_RS08755

12. cytidine kinase (dGTP:Cytidine) (URIK13), EC 2.7.1.48
   Cytidine + dGTP -> CMP + dGDP + H+  (cytosol)
   Genes: UCI_RS08755

13. cytidine kinase (dTTP:Cytidine) (URIK14), EC 2.7.1.48
   Cytidine + dTTP -> CMP + dTDP + H+  (cytosol)
   Genes: UCI_RS08755

14. uridine kinase (GTP:Uridine) (URIK2), EC 2.7.1.48
   GTP + Uridine -> GDP + H+ + UMP  (cytosol)
   Genes: UCI_RS08755

15. uridine kinase (ITP:Uridine) (URIK3), EC 2.7.1.48
   ITP(3-) + Uridine -> H+ + IDP(3-) + UMP  (cytosol)
   Genes: UCI_RS08755

16. uridine kinase (UTP:Uridine) (URIK4), EC 2.7.1.48
   Uridine + UTP -> H+ + UDP + UMP  (cytosol)
   Genes: UCI_RS08755

17. uridine kinase (dCTP:Uridine) (URIK5), EC 2.7.1.48
   dCTP + Uridine -> dCDP + H+ + UMP  (cytosol)
   Genes: UCI_RS08755

18. uridine kinase (dUTP:Uridine) (URIK6), EC 2.7.1.48
   dUTP + Uridine -> dUDP + H+ + UMP  (cytosol)
   Genes: UCI_RS08755

19. uridine kinase (dATP:Uridine) (URIK7), EC 2.7.1.48
   dATP + Uridine -> dADP + H+ + UMP  (cytosol)
   Genes: UCI_RS08755

20. uridine kinase (dGTP:Uridine) (URIK8), EC 2.7.1.48
   dGTP + Uridine -> dGDP + H+ + UMP  (cytosol)
   Genes: UCI_RS08755

21. uridine kinase (dTTP:Uridine) (URIK9), EC 2.7.1.48
   dTTP + Uridine -> dTDP + H+ + UMP  (cytosol)
   Genes: UCI_RS08755

22. yUMP synthetase (YUMPS), EC 4.2.1.70
   alpha-D-Ribose 5-phosphate + uracil <-> H2O + Pseudouridine 5-phosphate  (cytosol)
   Genes: (UCI_RS11080 and (UCI_RS04670 or UCI_RS07220)) or (UCI_RS12340 and UCI_RS13200 and unknown gene and UCI_RS08030 and unknown genes